One subsystem of 1349.244 (emmamglass/PATHGENN), a genome-scale metabolic model of Streptococcus uberis: 13 reactions and 16 genes.
The model file names no subsystems; reactions are grouped by the subsystem or pathway that their identifiers have in BiGG, VMH, KEGG or MetaCyc, so a group may be only a fragment of its pathway.
Gene identifiers with a prefix, such as sik:K710_1617, appear to be sequence matches in KEGG and can belong to other species.

reaction | equation | compartment | EC | gene rule | PMID
N-Succinyl-LL-2,6-diaminoheptanedioate amidohydrolase | N-Succinyl-L-2,6-diaminopimelate + H2O <-> Succinate + LL-2,6-Diaminopimelate | cytosol | 3.5.1.18 | sik:K710_1617 or seq:SZO_14200 or lacy:A4V08_35160 or stc:str1127 | -
N6-Acetyl-LL-2,6-diaminoheptanedioate amidohydrolase | N-acetyl-LL-2,6-diaminopimelate + H2O <-> LL-2,6-Diaminopimelate + Acetate | cytosol | 3.5.1.47 | sub:SUB1698 | -
LL-2,6-Diaminoheptanedioate 2-epimerase | LL-2,6-Diaminopimelate -> meso-2,6-Diaminopimelate | cytosol | 5.1.1.7 | - | -
DAP-decarboxylase | meso-2,6-Diaminopimelate + H+ -> CO2 + L-Lysine | cytosol | 4.1.1.20 | sub:SUB0398 | -
N6-(L-1,3-Dicarboxypropyl)-L-Lysine:Nad+ Oxidoreductase (L-Lysine-Forming) | Saccharopine + H2O + NAD <-> L-Lysine + NADH + 2-Oxoglutarate + H+ | cytosol | 1.5.1.7 | sub:SUB1319 | -
2-Aminoadipic Aminotransferase | L-2-Aminoadipate + 2-Oxoglutarate <-> 2-Oxoadipate + L-Glutamate | cytosol | 2.6.1.39 | cbv:U729_3043 or cad:Curi_c14420 | -
Acetyl-L,L-diaminopimelate aminotransferase | N-acetyl-LL-2,6-diaminopimelate + 2-Oxoglutarate <-> L-Glutamate + L-2-Acetamido-6-oxopimelate | cytosol | 2.6.1.- | sub:SUB0021 | -
Acetyl-CoA:L-2,3,4,5-tetrahydrodipicolinate N2-acetyltransferase | tetrahydrodipicolinate + H2O + Acetyl-CoA <-> L-2-Acetamido-6-oxopimelate + CoA | cytosol | 2.3.1.89 | fri:FraEuI1c_6084 | -
Udp-N-Acetylmuramoyl-L-Alanyl-D-Glutamate:(L)-Meso-2,6-Diaminoheptanedioate Gamma-Ligase (Adp-Forming) | ATP + meso-2,6-Diaminopimelate + UDP-N-acetylmuramoyl-L-alanyl-D-glutamate -> UDP-N-acetylmuramoyl-L-alanyl-D-gamma-glutamyl-meso-2-6-diaminopimelate + ADP + Phosphate + H+ | cytosol | 6.3.2.13 | - | -
UDP-N-acetylmuramoyl-L-alanyl-D-glutamyl-meso-2,6-diaminopimeloyl-D-alanyl-D-alanine synthetase | Ala-Ala + UDP-N-acetylmuramoyl-L-alanyl-D-gamma-glutamyl-meso-2-6-diaminopimelate + ATP <-> UDP-N-acetylmuramoyl-L-alanyl-D-glutamyl-6-carboxy-L-lysyl-D-alanyl- D-alanine + ADP + Phosphate + H+ | cytosol | 6.3.2.10, 6.3.2.15 | slac:SKTS_14590 or halk:CUU95_12670 or sub:SUB1255 | -
(S)-2,3,4,5-tetrahydropyridine-2,6-dicarboxylate:NAD(P)+ oxidoreductase | NAD + tetrahydrodipicolinate <-> Dihydrodipicolinate + NADH + H+ | cytosol | 1.3.1.26 | sub:SUB0756 | -
(S)-2,3,4,5-tetrahydropyridine-2,6-dicarboxylate:NAD(P)+ oxidoreductase | NADP + tetrahydrodipicolinate <-> NADPH + H+ + Dihydrodipicolinate | cytosol | 1.3.1.26 | sub:SUB0756 | -
Succinyl-Coa:2,3,4,5-Tetrahydropyridine-2,6-Dicarboxylate N-Succinyltransferase | H2O + Succinyl-CoA + tetrahydrodipicolinate <-> N-Succinyl-L-2-amino-6-oxopimelate + CoA | cytosol | 2.3.1.117 | sub:SUB1699 | -

Subsystem: Lysine biosynthesis